Lactobacillus salivarius strain JCM 1042 (Tjmoutinho/Lactobacillus): Steroid biosynthesis
Organism: Ligilactobacillus salivarius
4 reactions and 1 gene.
The model file names no subsystems; reactions are grouped by the subsystem or pathway that their identifiers have in BiGG, VMH, KEGG or MetaCyc, so a group may be only a fragment of its pathway.

- S-Adenosyl-L-methionine + Cycloartenol <-> S-Adenosyl-homocysteine + H+ + 24-Methylenecycloartanol in the cytosol. rxn07312 (EC 2.1.1.41), encoded by 1624__SBML_DOT6SBML_DOT__peg_._380.
- S-Adenosyl-L-methionine + Zymosterol <-> S-Adenosyl-homocysteine + H+ + Fecosterol in the cytosol. S-Adenosyl-L-methionine:zymosterol C-methyltransferase (EC 2.1.1.41), encoded by 1624__SBML_DOT6SBML_DOT__peg_._380.
- Lanosterol -> Squalene 2,3-oxide in the cytosol. (S)-2,3-Epoxysqualene mutase (cyclizing, lanosterol-forming) (EC 5.4.99.7), no gene assigned.
- H2O + NADP + Squalene 2,3-oxide -> NADPH + O2 + H+ + Supraene in the cytosol. squalene,NADPH:oxygen oxidoreductase (2,3-epoxidizing) (EC 1.14.13.132, 1.14.99.7), no gene assigned.